(aminomethyl)phosphonate degradation in an organism or community that the file does not name
Subsystem of Cecum.out.p_ctg.gfa.seq.fa.len.linear.fa.bin.510 (ParkinsonLab/ChickenGIT_modeling), a genome-scale metabolic model of an organism or community that the file does not name. It holds 3 reactions and 2 genes.

1. diphosphate phosphohydrolase, EC 3.6.1.1
   H2O + PPi => 2 Phosphate + H+  (cytosol)
   Genes: sequence_1_754020_753118
   KEGG R00004; MetaNetX MNXR100808

2. Triphosphate phosphohydrolase, EC 3.6.1.1
   H2O + Triphosphate => PPi + Phosphate + H+  (cytosol)
   Genes: sequence_1_754020_753118
   KEGG R00138; MetaNetX MNXR103069

3. GMP:diphosphate 5-phospho-alpha-D-ribosyltransferase, EC 2.4.2.22
   PRPP + Guanine => PPi + H+ + GMP  (cytosol)
   Genes: sequence_1_205523_206095
   KEGG R01229; MetaNetX MNXR100409